One subsystem of mmc11 (pvilaca/metabolicmodels), a genome-scale metabolic model of an organism or community that the file does not name: 7 reactions.

1. dodecanoicAcid
   Acetyl-CoA [cytoplasm] + 4 Nicotinamide adenine dinucleotide-reduced [cytoplasm] + 5 Nicotinamide adenine dinucleotide phosphate-reduced [cytoplasm] + 9 H [cytoplasm] + 5 Malonyl-CoA [cytoplasm] => 5 CO2 [cytoplasm] + 4 H2O [extra_organism] + (R)-3-Hydroxydodecanoyl-[acyl-carrier protein] [cytoplasm] + 4 Nicotinamide adenine dinucleotide-oxidized [cytoplasm] + 5 Nicotinamide adenine dinucleotide phosphate-oxidized [cytoplasm] + 6 CoA [cytoplasm]

2. tetradecanoicAcid
   Acetyl-CoA [cytoplasm] + (R)-3-Hydroxydodecanoyl-[acyl-carrier protein] [cytoplasm] + 3 H [cytoplasm] + 2 Malonyl-CoA [cytoplasm] + 2 Nicotinamide adenine dinucleotide phosphate-reduced [cytoplasm] => CO2 [cytoplasm] + H2O [extra_organism] + tetradecanoyl-[acyl-carrier protein] [cytoplasm] + 2 Nicotinamide adenine dinucleotide phosphate-oxidized [cytoplasm] + 3 CoA [cytoplasm]

3. hexadecanoicAcid
   Acetyl-CoA [cytoplasm] + tetradecanoyl-[acyl-carrier protein] [cytoplasm] + 3 H [cytoplasm] + 2 Malonyl-CoA [cytoplasm] + 2 Nicotinamide adenine dinucleotide phosphate-reduced [cytoplasm] => CO2 [cytoplasm] + H2O [extra_organism] + hexadecanoyl-[acyl-carrier protein] [cytoplasm] + 2 Nicotinamide adenine dinucleotide phosphate-oxidized [cytoplasm] + 3 CoA [cytoplasm]

4. octadecanoicAcid
   Acetyl-CoA [cytoplasm] + hexadecanoyl-[acyl-carrier protein] [cytoplasm] + 3 H [cytoplasm] + 2 Malonyl-CoA [cytoplasm] + 2 Nicotinamide adenine dinucleotide phosphate-reduced [cytoplasm] => CO2 [cytoplasm] + H2O [extra_organism] + octadecanoyl-[acyl-carrier protein] [cytoplasm] + 2 Nicotinamide adenine dinucleotide phosphate-oxidized [cytoplasm] + 3 CoA [cytoplasm]

5. decanoicAcid
   Acetyl-CoA [cytoplasm] + 3 Nicotinamide adenine dinucleotide-reduced [cytoplasm] + 4 Nicotinamide adenine dinucleotide phosphate-reduced [cytoplasm] + 7 H [cytoplasm] + 4 Malonyl-CoA [cytoplasm] => 4 CO2 [cytoplasm] + 3 H2O [extra_organism] + (R)-3-Hydroxydecanoyl-[acyl-carrier protein] [cytoplasm] + 3 Nicotinamide adenine dinucleotide-oxidized [cytoplasm] + 4 Nicotinamide adenine dinucleotide phosphate-oxidized [cytoplasm] + 5 CoA [cytoplasm]

6. undecanoic
   3 Nicotinamide adenine dinucleotide-reduced [cytoplasm] + 4 Nicotinamide adenine dinucleotide phosphate-reduced [cytoplasm] + 7 H [cytoplasm] + Propionyl-CoA [cytoplasm] + 4 Malonyl-CoA [cytoplasm] => 4 CO2 [cytoplasm] + 3 H2O [extra_organism] + hydroxyundecanoyl-[acyl-carrier protein] [cytoplasm] + 3 Nicotinamide adenine dinucleotide-oxidized [cytoplasm] + 4 Nicotinamide adenine dinucleotide phosphate-oxidized [cytoplasm] + 5 CoA [cytoplasm]

7. tridecanoic
   4 Nicotinamide adenine dinucleotide-reduced [cytoplasm] + 9 H [cytoplasm] + 5 Nicotinamide adenine dinucleotide phosphate-reduced [cytoplasm] + Propionyl-CoA [cytoplasm] + 5 Malonyl-CoA [cytoplasm] => 5 CO2 [cytoplasm] + 4 H2O [extra_organism] + hydroxytridecanoyl-[acyl-carrier protein] [cytoplasm] + 4 Nicotinamide adenine dinucleotide-oxidized [cytoplasm] + 5 Nicotinamide adenine dinucleotide phosphate-oxidized [cytoplasm] + 6 CoA [cytoplasm]

Subsystem: Fatty Acid Biosynthesis